De Novo Triacylglycerol Biosynthesis TG(15:0/24:0/20:4(5Z,8Z,11Z,14Z)) (SMP0151492, PW153161)

Organism: Bos taurus
Category: Metabolite Pathway / Metabolic
Propagated by homology from SMP0017091

Summary
A triglyceride (TG, triacylglycerol, TAG, or triacylglyceride) is an ester derived from glycerol and three fatty acids. Triglycerides are the main constituents of body fat in humans and other animals, as well as vegetable fat. They are also present in the blood to enable the bidirectional transference of adipose fat and blood glucose from the liver, and are a major component of human skin oils. (Wikipedia) De novo biosynthesis of triglycerides is also known as the phosphatidic acid pathway, and it is mainly associated with the liver and adipose tissue. All membrane-localized enzymes are coloured dark green in the image. First, dihydroxyacetone phosphate (or glycerone phosphate) from glycolysis is used by the cytosolic enzyme glycerol-3-phosphate dehydrogenase [NAD(+)] to synthesize sn-glycerol 3-phosphate. Second, the mitochondrial outer membrane enzyme glycerol-3-phosphate acyltransferase esterifies an acyl-group to the sn-1 position of sn-glycerol 3-phosphate to form 1-acyl-sn-glycerol 3-phosphate (lysophosphatidic acid or LPA). The next three steps are localized to the endoplasmic reticulum membrane. The enzyme 1-acyl-sn-glycerol-3-phosphate acyltransferase converts LPA into phosphatidic acid (1,2-diacyl-sn-glycerol 3-phosphate) by esterifying an acyl-group to the sn-2 position of the glycerol backbone. Next, magnesium-dependent phosphatidate phosphatase catalyzes the conversion of phosphatidic acid into diacylglycerol. Last, the enzyme diacylglycerol O-acyltransferase synthesizes triacylglycerol from diacylglycerol and a fatty acyl-CoA.

Proteins
Glycerol-3-phosphate dehydrogenase [NAD(+)], cytoplasmic (GPD1, Q5EA88)

Metabolites
Arachidonyl-CoA; Coenzyme A; DG(15:0/24:0/0:0); Dihydroxyacetone phosphate; Glycerol 3-phosphate; Hydrogen Ion; LysoPA(15:0/0:0); NAD; NADH; PA(15:0/24:0); Pentadecanoyl-CoA; Phosphate; Tetracosanoyl-CoA  ; TG(15:0/24:0/20:4(5Z,8Z,11Z,14Z)); Water

Reactions among these elements
1. Dihydroxyacetone phosphate + NADH => Glycerol 3-phosphate + NAD; catalysed by Glycerol-3-phosphate dehydrogenase [NAD(+)], cytoplasmic (GPD1)
2. Pentadecanoyl-CoA + Glycerol 3-phosphate => Coenzyme A + LysoPA(15:0/0:0); catalysed by Glycerol-3-phosphate acyltransferase (GNPAT), glycerol-3-phosphate acyltransferase
3. LysoPA(15:0/0:0) + Tetracosanoyl-CoA   => Coenzyme A + PA(15:0/24:0); catalysed by 1-Acyl-sn-glycerol-3-phosphate acyltransferase (AGPAT1)
4. PA(15:0/24:0) + Water => DG(15:0/24:0/0:0) + Phosphate; catalysed by Phosphatidate phosphatase
5. DG(15:0/24:0/0:0) + Arachidonyl-CoA => TG(15:0/24:0/20:4(5Z,8Z,11Z,14Z)) + Coenzyme A; catalysed by Diacylglycerol O-acyltransferase

References
PMID 16305752, PMID 16276094, PMID 11860120, PMID 19393038, PMID 11827942, PMID 12077321